GCF_900478325.1 (allons42/eBiota): Murein Recycling
Organism: an organism or community that the file does not name
29 reactions and 24 genes.
The model file names no subsystems; reactions are grouped by the subsystem or pathway that their identifiers have in BiGG, VMH, KEGG or MetaCyc, so a group may be only a fragment of its pathway.

reaction | equation | compartment | EC | gene rule | PMID
LALGP: L-alanyl-gamma-L-glutamate peptidase | L-alanine-L-glutamate + H2O -> L-Alanine + L-Glutamate | cytosol | 3.4.13.18 | WP_105182594.1 | -
MDDEP2pp: Murein D,D-endopeptidase (murein3px4p) (periplasm) | H2O + Two disacharide linked murein units, tripeptide crosslinked tetrapeptide (A2pm->D-ala) (middle of chain) -> Two linked disacharide tetrapeptide and tripeptide murein units (uncrosslinked, middle of chain) | periplasm | - | WP_005659920.1 or WP_005662415.1 or WP_038440873.1 | -
MLTGY2pp: Murein lytic transglycosylase (murein4p3p) (periplasm) | Two linked disacharide tetrapeptide and tripeptide murein units (uncrosslinked, middle of chain) -> N-Acetyl-D-glucosamine(anhydrous)N-Acetylmuramyl-tripeptide + N-Acetyl-D-glucosamine(anhydrous)N-Acetylmuramyl-tetrapeptide | periplasm | - | WP_005668507.1 or WP_038440337.1 or WP_038440844.1 or WP_105905445.1 | -
AGM3PApp: N-Acetyl-D-glucosamine(anhydrous)N-Acetylmuramyl-tripeptide amidase (periplasm) | N-Acetyl-D-glucosamine(anhydrous)N-Acetylmuramyl-tripeptide + H2O -> L-alanine-D-glutamate-meso-2,6-diaminoheptanedioate + N-Acetyl-D-glucosamine(anhydrous)N-Acetylmuramic acid | periplasm | - | WP_038440953.1 | -
3PEPTabcpp: Tripeptide (LalaDgluMdap) transport via ABC system (periplasm) | ATP [cytosol] + H2O [cytosol] + L-alanine-D-glutamate-meso-2,6-diaminoheptanedioate [periplasm] -> L-alanine-D-glutamate-meso-2,6-diaminoheptanedioate [cytosol] + ADP [cytosol] + H+ [cytosol] + Phosphate [cytosol] | several | - | WP_005647625.1 and WP_005657282.1 and WP_005661282.1 and WP_005690699.1 | -
UM3PL: UDP-N-acetylmuramate:L-alanyl-gamma-D-glutamyl-meso-diaminopimelate ligase | L-alanine-D-glutamate-meso-2,6-diaminoheptanedioate + ATP + UDP-N-acetylmuramate -> ADP + H+ + Phosphate + UDP-N-acetylmuramoyl-L-alanyl-D-gamma-glutamyl-meso-2,6-diaminopimelate | cytosol | - | WP_038440912.1 | -
AGMt2pp: GlcNAc-anhMurNAc transport in via proton symport (periplasm) | N-Acetyl-D-glucosamine(anhydrous)N-Acetylmuramic acid [periplasm] + H+ [periplasm] -> N-Acetyl-D-glucosamine(anhydrous)N-Acetylmuramic acid [cytosol] + H+ [cytosol] | several | - | WP_012054968.1 | -
AGMH: N-Acetyl-D-glucosamine(anhydrous)N-Acetylmuramyl beta -1,4-N-acetylglucosaminidase | N-Acetyl-D-glucosamine(anhydrous)N-Acetylmuramic acid + H2O -> N-Acetyl-D-glucosamine + 1,6-anhydrous-N-Acetylmuramate | cytosol | - | WP_042593724.1 | -
ACGAMK: N-acetylglucosamine kinase | N-Acetyl-D-glucosamine + ATP -> N-Acetyl-D-glucosamine 6-phosphate + ADP + H+ | cytosol | 2.7.1.59 | WP_011271911.1 | -
ANHMK: 1,6-anhydrous-N-Acetylmuramate kinase | 1,6-anhydrous-N-Acetylmuramate + ATP + H2O -> N-acetylmuramate 6-phosphate + ADP + H+ | cytosol | - | WP_105905447.1 | -
AGM3Pt2pp: GlcNAc-anhMurNAc tripeptide transport in via proton symport (periplasm) | N-Acetyl-D-glucosamine(anhydrous)N-Acetylmuramyl-tripeptide [periplasm] + H+ [periplasm] -> N-Acetyl-D-glucosamine(anhydrous)N-Acetylmuramyl-tripeptide [cytosol] + H+ [cytosol] | several | - | WP_012054968.1 | -
AGM3PA: N-Acetyl-D-glucosamine(anhydrous)N-Acetylmuramyl-tripeptide amidase | N-Acetyl-D-glucosamine(anhydrous)N-Acetylmuramyl-tripeptide + H2O -> L-alanine-D-glutamate-meso-2,6-diaminoheptanedioate + N-Acetyl-D-glucosamine(anhydrous)N-Acetylmuramic acid | cytosol | - | WP_011271974.1 | -
AGM3PH: N-Acetyl-D-glucosamine(anhydrous)N-Acetylmuramyl-tripeptide beta -1,4-N-acetylglucosaminidase | N-Acetyl-D-glucosamine(anhydrous)N-Acetylmuramyl-tripeptide + H2O -> N-Acetyl-D-glucosamine + 1,6-anhydrous-N-Acetylmuramyl-tripeptide | cytosol | - | WP_042593724.1 | -
AM3PA: Anhydrous-N-Acetylmuramyl-tripeptide amidase | 1,6-anhydrous-N-Acetylmuramyl-tripeptide + H2O -> L-alanine-D-glutamate-meso-2,6-diaminoheptanedioate + 1,6-anhydrous-N-Acetylmuramate | cytosol | - | WP_011271974.1 | -
AGM4PApp: N-Acetyl-D-glucosamine(anhydrous)N-Acetylmuramyl-tetrapeptide amidase (periplasm) | N-Acetyl-D-glucosamine(anhydrous)N-Acetylmuramyl-tetrapeptide + H2O -> L-alanine-D-glutamate-meso-2,6-diaminoheptanedioate-D-alanine + N-Acetyl-D-glucosamine(anhydrous)N-Acetylmuramic acid | periplasm | - | WP_038440953.1 | -
4PEPTabcpp: Tetrapeptide (LalaDgluMdapDala) transport via ABC system (periplasm) | ATP [cytosol] + H2O [cytosol] + L-alanine-D-glutamate-meso-2,6-diaminoheptanedioate-D-alanine [periplasm] -> L-alanine-D-glutamate-meso-2,6-diaminoheptanedioate-D-alanine [cytosol] + ADP [cytosol] + H+ [cytosol] + Phosphate [cytosol] | several | - | (WP_005647625.1 and WP_005657282.1 and WP_005661282.1 and WP_005690699.1) or (WP_005647625.1 and WP_005657282.1 and WP_005661282.1 and WP_005690699.1 and WP_011272394.1) | -
UM4PL: UDP-N-acetylmuramate:L-alanyl-gamma-D-glutamyl-meso-diaminopimelate-D-alanine ligase | L-alanine-D-glutamate-meso-2,6-diaminoheptanedioate-D-alanine + ATP + UDP-N-acetylmuramate -> ADP + H+ + Phosphate + UDP-N-acetylmuramoyl-L-alanyl-D-gamma-glutamyl-meso-2,6-diaminopimelate-D-alanine | cytosol | - | WP_038440912.1 | -
UM4PCP: UDP-N-acetylmuramoyl-L-alanyl-D-gamma-glutamyl-meso-2,6-diaminopimelate-D-alanine L,D-carboxypeptidase | H2O + UDP-N-acetylmuramoyl-L-alanyl-D-gamma-glutamyl-meso-2,6-diaminopimelate-D-alanine -> D-Alanine + UDP-N-acetylmuramoyl-L-alanyl-D-gamma-glutamyl-meso-2,6-diaminopimelate | cytosol | - | - | -
AGM4Pt2pp: GlcNAc-anhMurNAc tetrapeptide transport in via proton symport (periplasm) | N-Acetyl-D-glucosamine(anhydrous)N-Acetylmuramyl-tetrapeptide [periplasm] + H+ [periplasm] -> N-Acetyl-D-glucosamine(anhydrous)N-Acetylmuramyl-tetrapeptide [cytosol] + H+ [cytosol] | several | - | WP_012054968.1 | -
AGM4PA: N-Acetyl-D-glucosamine(anhydrous)N-Acetylmuramyl-tetrapeptide amidase | N-Acetyl-D-glucosamine(anhydrous)N-Acetylmuramyl-tetrapeptide + H2O -> L-alanine-D-glutamate-meso-2,6-diaminoheptanedioate-D-alanine + N-Acetyl-D-glucosamine(anhydrous)N-Acetylmuramic acid | cytosol | - | WP_011271974.1 | -
AGM4PH: N-Acetyl-D-glucosamine(anhydrous)N-Acetylmuramyl-tetrapeptide beta -1,4-N-acetylglucosaminidase | N-Acetyl-D-glucosamine(anhydrous)N-Acetylmuramyl-tetrapeptide + H2O -> N-Acetyl-D-glucosamine + 1,6-anhydrous-N-Acetylmuramyl-tetrapeptide | cytosol | - | WP_042593724.1 | -
AM4PA: Anhydrous-N-Acetylmuramyl-tetrapeptide amidase | 1,6-anhydrous-N-Acetylmuramyl-tetrapeptide + H2O -> L-alanine-D-glutamate-meso-2,6-diaminoheptanedioate-D-alanine + 1,6-anhydrous-N-Acetylmuramate | cytosol | - | WP_011271974.1 | -
MDDEP3pp: Murein D,D-endopeptidase (murein5px4p) (periplasm) | H2O + Two disacharide linked murein units, pentapeptide crosslinked tetrapeptide (A2pm->D-ala) (middle of chain) -> Two linked disacharide pentapeptide and tetrapeptide murein units (uncrosslinked, middle of chain) | periplasm | - | WP_005659920.1 or WP_005662415.1 or WP_038440873.1 | -
MDDEP4pp: Murein D,D-endopeptidase (murein4px4px4p) (periplasm) | H2O + Three disacharide linked murein units (tetrapeptide crosslinked tetrapeptide (A2pm->D-ala) & tetrapeptide corsslinked tetrapeptide (A2pm->D-ala)) (middle of chain) -> Three disacharide linked murein units (tetrapeptide crosslinked tetrapeptide (A2pm->D-ala), one uncrosslinked tetrapaptide) (middle of chain) | periplasm | - | WP_005659920.1 or WP_005662415.1 or WP_038440873.1 | -
MLTGY4pp: Murein lytic transglycosylase (murein4px4p4p) (periplasm) | Three disacharide linked murein units (tetrapeptide crosslinked tetrapeptide (A2pm->D-ala), one uncrosslinked tetrapaptide) (middle of chain) -> N-Acetyl-D-glucosamine(anhydrous)N-Acetylmuramyl-tetrapeptide + Two disacharide linked murein units, tetrapeptide corsslinked tetrapeptide (A2pm->D-ala) (middle of chain) | periplasm | - | WP_005668507.1 or WP_038440337.1 or WP_038440844.1 or WP_105905445.1 | -
MDDEP1pp: Murein D,D-endopeptidase (murein4px4p) (periplasm) | H2O + Two disacharide linked murein units, tetrapeptide corsslinked tetrapeptide (A2pm->D-ala) (middle of chain) -> Two linked disacharide tetrapeptide murein units (uncrosslinked, middle of chain) | periplasm | - | WP_005659920.1 or WP_005662415.1 or WP_038440873.1 | -
MLTGY1pp: Murein lytic transglycosylase (murein4p4p) (periplasm) | Two linked disacharide tetrapeptide murein units (uncrosslinked, middle of chain) -> 2 N-Acetyl-D-glucosamine(anhydrous)N-Acetylmuramyl-tetrapeptide | periplasm | - | WP_005668507.1 or WP_038440337.1 or WP_038440844.1 or WP_105905445.1 | -
MLDEP2pp: Murein L,D-endopeptidase (murein5px3p) (periplasm) | H2O + Two disacharide linked murein units, pentapeptide corsslinked tripeptide (A2pm->A2pm) (middle of chain) -> Two linked disacharide pentapeptide and tripeptide murein units (uncrosslinked, middle of chain) | periplasm | - | WP_011272206.1 or WP_080317207.1 or WP_105905334.1 or WP_105905541.1 | -
MLTGY3pp: Murein lytic transglycosylase (murein3p3p) (periplasm) | Two linked disacharide tripeptide murein units (uncrosslinked, middle of chain) -> 2 N-Acetyl-D-glucosamine(anhydrous)N-Acetylmuramyl-tripeptide | periplasm | - | WP_005668507.1 or WP_038440337.1 or WP_038440844.1 or WP_105905445.1 | -